bin30.fa_assembly.RAST.mdl (vicru93/Community-scale-metabolic-modelling-in-AD): genome-scale metabolic model of an organism or community that the file does not name
File bin30.fa_assembly.RAST.mdl.xml in the GitHub repository vicru93/Community-scale-metabolic-modelling-in-AD.

The model has 795 reactions, 854 metabolites and 802 genes. Metabolites by compartment: cytosol 759, extracellular space 95.
The model file names no subsystems; reactions are grouped by the subsystem or pathway that their identifiers have in BiGG, VMH, KEGG or MetaCyc, so a group may be only a fragment of its pathway.

Subsystems (reactions, genes):
- Exchange and demand reactions: 97, 0
- Reactions with no subsystem: 92, 311
- Transport: 50, 75
- Fatty acid biosynthesis: 38, 25
- Pyrimidine metabolism: 33, 37
- Purine metabolism: 31, 37
- Glycerophospholipid metabolism: 28, 10
- Transport, Inner Membrane: 24, 33
- Glycine, serine and threonine metabolism: 19, 36
- Fatty acid elongation: 18, 8
- Porphyrin and chlorophyll metabolism: 18, 10
- Cysteine and methionine metabolism: 15, 11
- Arginine and proline metabolism: 14, 10
- Histidine metabolism: 13, 17
- Ubiquinone and other terpenoid-quinone biosynthesis: 13, 2
- Transport, extracellular: 12, 12
- Terpenoid backbone biosynthesis: 12, 10
- Lipopolysaccharide biosynthesis: 12, 2
- Alanine, aspartate and glutamate metabolism: 11, 20
- Fatty Acid Degradation: 11, 14
- Glycolysis / Gluconeogenesis: 11, 28
- Inorganic Ion Transport and Metabolism: 10, 26
- Lysine biosynthesis: 10, 6
- Valine, leucine and isoleucine biosynthesis: 10, 2
- Pantothenate and CoA biosynthesis: 9, 8
- One carbon pool by folate: 8, 6
- Phenylalanine, tyrosine and tryptophan biosynthesis: 8, 5
- Propanoate metabolism: 7, 17
- Amino sugar and nucleotide sugar metabolism: 7, 8
- Peptidoglycan biosynthesis: 6, 12
- Valine, leucine and isoleucine degradation: 6, 5
- Pentose phosphate pathway: 6, 12
- Streptomycin biosynthesis: 5, 12
- Oxidative Phosphorylation: 5, 6
- Pyruvate metabolism: 5, 7
- Transport, Outer Membrane Porin: 5, 0
- Cell Envelope Biosynthesis: 4, 3
- Murein Recycling: 3, 8
- Phenylalanine metabolism: 3, 11
- Folate biosynthesis: 3, 4
- Galactose metabolism: 3, 4
- Nicotinate and nicotinamide metabolism: 3, 5
- Glyoxylate and dicarboxylate metabolism: 3, 2
- D-Glutamine and D-glutamate metabolism: 3, 8
- Alternate Carbon Metabolism: 3, 8
- Vitamin B6 metabolism: 3, 4
- Synthesis and degradation of ketone bodies: 3, 6
- beta-Alanine metabolism: 3, 6
- Methane metabolism: 3, 2
- biotin biosynthesis I: 3, 5
- Transport, Mitochondrial: 3, 0
- Cofactor and Prosthetic Group Biosynthesis: 3, 0
- Benzoate degradation: 2, 5
- Amino Acid Metabolism: 2, 4
- Riboflavin metabolism: 2, 1
- Lipoic acid metabolism: 2, 4
- Murein Biosynthesis: 2, 6
- Butanoate metabolism: 2, 4
- superpathway of chorismate metabolism: 2, 2
- Transport, Peroxisomal: 2, 2
- long-chain fatty acid activation: 2, 2
- Glycerolipid metabolism: 2, 9
- Nucleotide Salvage Pathway: 2, 2
- Nitrogen metabolism: 2, 0
- glycine betaine biosynthesis IV (from glycine): 2, 0
- D-Alanine metabolism: 2, 0
- (aminomethyl)phosphonate degradation: 1, 2
- Taurine and hypotaurine metabolism: 1, 2
- Fructose and mannose metabolism: 1, 4
- Steroid hormone biosynthesis: 1, 2
- L-lysine biosynthesis I: 1, 2
- catechol degradation to beta-ketoadipate: 1, 2
- Peptidoglycan Metabolism: 1, 8
- 1,3-propanediol biosynthesis (engineered): 1, 2
- superoxide radicals degradation: 1, 2
- Butirosin and neomycin biosynthesis: 1, 2
- Cysteine Metabolism: 1, 2
- Tyrosine metabolism: 1, 4
- Glutathione metabolism: 1, 1
- Sulfur metabolism: 1, 2
- enterobacterial common antigen biosynthesis: 1, 2
- phenylmercury acetate degradation: 1, 3
- Carbon fixation in photosynthetic organisms: 1, 2
- Methionine and cysteine metabolism: 1, 2
- Starch and sucrose metabolism: 1, 2
- Nucleotide Metabolism: 1, 2
- 9-decynoate biosynthesis: 1, 2
- Fatty acid activation: 1, 2
- ATP biosynthesis: 1, 16
- nitrate reduction I (denitrification): 1, 2
- molybdenum cofactor biosynthesis: 1, 2
- Entner-Doudoroff pathway III (semi-phosphorylative): 1, 2
- thioredoxin pathway: 1, 2
- thiazole component of thiamine diphosphate biosynthesis I: 1, 2
- Lysine degradation: 1, 0
- Tryptophan metabolism: 1, 0
- aminopropanol phosphate biosynthesis II: 1, 0
- L-lysine degradation VII: 1, 0
- superpathway of (Kdo)2-lipid A biosynthesis: 1, 0
- iron reduction and absorption: 1, 0
- Teichoic acid biosynthesis: 1, 0
- Citric Acid Cycle: 1, 0
- Fatty acid synthesis: 1, 0
- rubber biosynthesis: 1, 0
- Thiamine metabolism: 1, 0

Biomass reaction GramNegativeBiomass: 0.0121667 DNA + 0.544167 Protein + 0.191167 mRNA + 0.00160004 CoA + 0.00160004 ACP + 0.00160004 NAD + 0.00160004 NADP + 0.00160004 K+ + 0.00160004 Mg + 0.00160004 fe3 + 0.00160004 Ca2+ + 0.00160004 Cl- + 0.00160004 Co2+ + 0.00160004 Cu2+ + 0.00160004 FAD + 0.00160004 Fe2+ + 0.00160004 Mn2+ + 0.00160004 Sulfate + 0.00160004 Zn2+ + 0.00160004 Pyridoxal phosphate + 0.00160004 Riboflavin + 0.00160004 S-Adenosyl-L-methionine + 0.00160004 10-Formyltetrahydrofolate + 0.00160004 Tetrahydrofolate + 0.00160004 5-Methyltetrahydrofolate + 0.00160004 GSH + 0.00160004 Heme + 0.00160004 Siroheme + 0.00160004 Spermidine + 0.00160004 Putrescine + 0.00160004 TPP + 0.00160004 Ubiquinone-8 + 0.00160004 2-Demethylmenaquinone 8 + 0.00160004 Menaquinone 8 + 0.00160004 Calomide + 0.0248035 Stearoylcardiolipin (B. subtilis) + 0.0248035 Phosphatidylglycerol dioctadecanoyl + 0.0248035 phosphatidylethanolamine dioctadecanoyl + 0.0320793 Lauroyl-KDO2-lipid IV(A) + 0.0320793 Bactoprenyl diphosphate + 0.0320793 Peptidoglycan polymer (n subunits) + 40 ATP + 40 H2O => 0.00160004 apo-ACP + 39.9984 Phosphate + 0.00160004 Dimethylbenzimidazole + 0.00160004 Cobinamide + 0.0320793 Peptidoglycan polymer (n-1 subunits) + 40 ADP + 40 H+ + Biomass